Organism: Homo sapiens
Category: Metabolic

Description:
A triglyceride (TG, triacylglycerol, TAG, or triacylglyceride) is an ester derived from glycerol and three fatty acids. Triglycerides are the main constituents of body fat in humans and other animals, as well as vegetable fat. They are also present in the blood to enable the bidirectional transference of adipose fat and blood glucose from the liver, and are a major component of human skin oils. (Wikipedia) De novo biosynthesis of triglycerides is also known as the phosphatidic acid pathway, and it is mainly associated with the liver and adipose tissue. All membrane-localized enzymes are coloured dark green in the image. First, dihydroxyacetone phosphate (or glycerone phosphate) from glycolysis is used by the cytosolic enzyme glycerol-3-phosphate dehydrogenase [NAD(+)] to synthesize sn-glycerol 3-phosphate. Second, the mitochondrial outer membrane enzyme glycerol-3-phosphate acyltransferase esterifies an acyl-group to the sn-1 position of sn-glycerol 3-phosphate to form 1-acyl-sn-glycerol 3-phosphate (lysophosphatidic acid or LPA). The next three steps are localized to the endoplasmic reticulum membrane. The enzyme 1-acyl-sn-glycerol-3-phosphate acyltransferase converts LPA into phosphatidic acid (1,2-diacyl-sn-glycerol 3-phosphate) by esterifying an acyl-group to the sn-2 position of the glycerol backbone. Next, magnesium-dependent phosphatidate phosphatase catalyzes the conversion of phosphatidic acid into diacylglycerol. Last, the enzyme diacylglycerol O-acyltransferase synthesizes triacylglycerol from diacylglycerol and a fatty acyl-CoA.

Reactions and transport:
1. NADH + Dihydroxyacetone phosphate + Hydrogen Ion => NAD + Glycerol 3-phosphate; catalyst: Glycerol-3-phosphate dehydrogenase [NAD(+)], cytoplasmic (GPD1)
2. Octanoyl-CoA + Glycerol 3-phosphate => Coenzyme A + LPA(8:0/0:0); catalyst: Glycerol-3-phosphate acyltransferase 1, mitochondrial (GPAM)
3. LPA(8:0/0:0) + Octanoyl-CoA => Coenzyme A + PA(8:0/8:0); catalyst: 1-acyl-sn-glycerol-3-phosphate acyltransferase alpha (AGPAT1)
4. PA(8:0/8:0) + Water => DG(8:0/8:0/0:0) + Phosphate; catalyst: Phosphatidate phosphatase LPIN1 (LPIN1)
5. Isohexadecanoyl-CoA + DG(8:0/8:0/0:0) => TG(8:0/8:0/i-16:0) + Coenzyme A; catalyst: Diacylglycerol O-acyltransferase 1 (DGAT1)

Linked pathways:
Glycolysis via Dihydroxyacetone phosphate

Proteins:
Glycerol-3-phosphate acyltransferase 1, mitochondrial (GPAM, Q9HCL2); Glycerol-3-phosphate dehydrogenase [NAD(+)], cytoplasmic (GPD1, P21695); 1-acyl-sn-glycerol-3-phosphate acyltransferase alpha (AGPAT1, Q99943); Diacylglycerol O-acyltransferase 1 (DGAT1, O75907); Phosphatidate phosphatase LPIN1 (LPIN1, Q14693)

Metabolites:
Coenzyme A; DG(8:0/8:0/0:0); Dihydroxyacetone phosphate; Glycerol 3-phosphate; Hydrogen Ion; Isohexadecanoyl-CoA; LPA(8:0/0:0); NAD; NADH; Octanoyl-CoA; PA(8:0/8:0); Phosphate; TG(8:0/8:0/i-16:0); Water

References:
PMID 18238778, PMID 21873652, PMID 16214399, PMID 8944226, PMID 24549054, PMID 7772607, PMID 14702039, PMID 17974005

Pathway: De Novo Triacylglycerol Biosynthesis TG(8:0/8:0/i-16:0) (SMP0037364, PW038267)